Valine, leucine and isoleucine degradation in an organism or community that the file does not name
Subsystem of GCF_022693575.1 (pascalaldo/bigg_models_data), a genome-scale metabolic model of an organism or community that the file does not name. It holds 3 reactions and 3 genes.
The model file names no subsystems; reactions are grouped by the subsystem or pathway that their identifiers have in BiGG, VMH, KEGG or MetaCyc, so a group may be only a fragment of its pathway.

reaction | equation | compartment | EC | gene rule | PMID
2 Methylprop 2 enoyl CoA  2 Methylbut 2 enoyl CoA | Trans-2-Methylbut-2-enoyl-CoA + H2O -> (S)-3-Hydroxy-2-methylbutyryl-CoA | cytosol | 4.2.1.17 | CLOINNGCF_022693575_01370 | -
3 hydroxyacyl CoA dehydrogenase  2 Methylacetoacetyl CoA | (S)-3-Hydroxy-2-methylbutyryl-CoA + NAD+ <-> 2-Methyl-3-acetoacetyl-CoA + H+ + NADH | cytosol | 1.1.1.178, 1.1.1.35 | CLOINNGCF_022693575_14870 | -
2-Methylacetyl-CoA thiolase | 2-Methyl-3-acetoacetyl-CoA + CoA -> Acetyl-CoA + Propanoyl-CoA | cytosol | 2.3.1.16, 2.3.1.9 | CLOINNGCF_022693575_01395 | -